Tetracycline biosynthesis in Thermobaculum terrenum (strain ATCC BAA-798 / YNP1)
Subsystem of Path2Models BMID000000141344, a genome-scale metabolic model of Thermobaculum terrenum (strain ATCC BAA-798 / YNP1). It holds 1 reaction and 5 genes.
The model assigns no subsystems; reactions are grouped by the KEGG pathway of their KEGG reaction, so a group may be only a fragment of its pathway. Arrows are two-way because the pipeline did not curate directions.

1. Acetyl-CoA:carbon-dioxide ligase (ADP-forming), EC 6.4.1.2
   H(+) + malonyl-CoA(5-) + ADP + phosphate <=> acetyl-CoA(4-) + ATP + bicarbonate  (intracellular)
   Genes: Tter_1643 or Tter_1661 or Tter_1795 or Tter_1796 or Tter_1619